AGORA2 Salmonella enterica subsp enterica serovar Enteritidis str CVM 81 2490: Transport, periplasmatic (part 1 of 2)
Organism: Salmonella enterica subsp enterica serovar Enteritidis str CVM 81 2490
406 reactions.

1. (S)-propane-1,2-diol diffusion extracellular to periplasm (12PPD_Stex)
   (S)-propane-1,2-diol [extracellular space] <=> (S)-propane-1,2-diol [periplasm]

2. S-Propane-1,2-diol facilitated transport, periplasmatic (12PPDtpp)
   (S)-propane-1,2-diol [periplasm] <=> (S)-propane-1,2-diol [cytosol]

3. 1,5-Diaminopentane diffusion extracellular to periplasm (15DAPtex)
   1,5-Diaminopentane [extracellular space] <=> 1,5-Diaminopentane [periplasm]

4. Lysine/Cadaverine antiporter, periplasmatic (CADVtpp)
   1,5-Diaminopentane [cytosol] + H+ [periplasm] + L-lysine [periplasm] <=> 1,5-Diaminopentane [periplasm] + H+ [cytosol] + L-lysine [cytosol]

5. L-lysine reversible transport via proton symport, periplasmatic (LYSt2rpp)
   H+ [periplasm] + L-lysine [periplasm] <=> H+ [cytosol] + L-lysine [cytosol]

6. L-lysine transport out via proton antiport (cytoplasm to extracellular), periplasmatic (LYSt3pp)
   H+ [periplasm] + L-lysine [cytosol] => H+ [cytosol] + L-lysine [periplasm]

7. L-lysine diffusion extracellular to periplasm (LYS_Ltex)
   L-lysine [extracellular space] <=> L-lysine [periplasm]

8. 1,5-Diaminopentane (cadaverine) export, periplasmatic (15DAPtpp)
   1,5-Diaminopentane [cytosol] => 1,5-Diaminopentane [periplasm]

9. 2-Dehydro-3-deoxy-D-gluconate diffusion extracellular to periplasm (2DDGLCNtex)
   2-Dehydro-3-deoxy-D-gluconate [extracellular space] <=> 2-Dehydro-3-deoxy-D-gluconate [periplasm]

10. 2-dehydro-3-deoxy-D-gluconate transport via proton symport, reversible, periplasmatic (DDGLCNt2rpp)
   2-Dehydro-3-deoxy-D-gluconate [periplasm] + H+ [periplasm] <=> 2-Dehydro-3-deoxy-D-gluconate [cytosol] + H+ [cytosol]

11. 2-Demethylmenaquinone 8 diffusion extracellular to periplasm (2DMMQ8tex)
   2-Demethylmenaquinone 8 [extracellular space] <=> 2-Demethylmenaquinone 8 [periplasm]

12. 2-Demethylmenaquinone 8 uptake via ABC transporter, periplasmatic (2DMMQ8abcpp)
   2-Demethylmenaquinone 8 [periplasm] + ATP [cytosol] + H2O [cytosol] => 2-Demethylmenaquinone 8 [cytosol] + ADP [cytosol] + H+ [cytosol] + phosphate [cytosol]

13. (3,4-dihydroxyphenyl)acetate diffusion extracellular to periplasm (34DHPHAtex)
   (3,4-dihydroxyphenyl)acetate [extracellular space] <=> (3,4-dihydroxyphenyl)acetate [periplasm]

14. (3,4-dihydroxyphenyl)acetate transport in via proton symport reversible, periplasmatic (34DHPHAt2rpp)
   (3,4-dihydroxyphenyl)acetate [periplasm] + H+ [periplasm] <=> (3,4-dihydroxyphenyl)acetate [cytosol] + H+ [cytosol]

15. L-dopa diffusion extracellular to periplasm (34DHPHEtex)
   L-dopa [extracellular space] <=> L-dopa [periplasm]

16. L-Dopa/Dopamine antiport, periplasmatic (DOPA34DHPHEtpp)
   L-dopa [periplasm] + Dopamine [cytosol] <=> L-dopa [cytosol] + Dopamine [periplasm]

17. Dopamine diffusion extracellular to periplasm (DOPAtex)
   Dopamine [extracellular space] <=> Dopamine [periplasm]

18. 3-Hydroxyphenylacetate diffusion extracellular to periplasm (3HPHACtex)
   3-Hydroxyphenylacetate [extracellular space] <=> 3-Hydroxyphenylacetate [periplasm]

19. 3-Hydroxyphenylacetate transport in via proton symport reversible, periplasmatic (33HPHACt2rpp)
   3-Hydroxyphenylacetate [periplasm] + H+ [periplasm] <=> 3-Hydroxyphenylacetate [cytosol] + H+ [cytosol]

20. 4-Aminobutanoate diffusion extracellular to periplasm (4ABUTtex)
   4-Aminobutanoate [extracellular space] <=> 4-Aminobutanoate [periplasm]

21. Transport of 4-Aminobutyrate  via Proton Symport, Reversible, periplasmatic (ABUTt2rpp)
   4-Aminobutanoate [periplasm] + H+ [periplasm] <=> 4-Aminobutanoate [cytosol] + H+ [cytosol]

22. 5-aminosalicylic acid (Mesalamine) diffusion extracellular to periplasm (5ASAtex)
   5-Aminosalicylic Acid (Mesalamine) [extracellular space] <=> 5-Aminosalicylic Acid (Mesalamine) [periplasm]

23. 5-aminosalicylic acid permease, periplasmatic (5ASAppp)
   5-Aminosalicylic Acid (Mesalamine) [periplasm] <=> 5-Aminosalicylic Acid (Mesalamine) [cytosol]

24. 5-Fluorouracil diffusion extracellular to periplasm (5FURAtex)
   5-Fluorouracil [extracellular space] <=> 5-Fluorouracil [periplasm]

25. 5-Fluorouracil transport via Faciliated Diffusion, periplasmatic (5FURAtpp)
   5-Fluorouracil [periplasm] <=> 5-Fluorouracil [cytosol]

26. 7-Aminoclonazepam diffusion extracellular to periplasm (7A_CZPtex)
   7-Aminoclonazepam [extracellular space] <=> 7-Aminoclonazepam [periplasm]

27. N-Acetyl-5-Aminosalicylic Acid permease, periplasmatic (AC5ASAppp)
   N-Acetyl-5-Aminosalicylic Acid [cytosol] <=> N-Acetyl-5-Aminosalicylic Acid [periplasm]

28. N-Acetyl-5-Aminosalicylic Acid diffusion extracellular to periplasm (AC5ASAtex)
   N-Acetyl-5-Aminosalicylic Acid [extracellular space] <=> N-Acetyl-5-Aminosalicylic Acid [periplasm]

29. acetaldehyde diffusion extracellular to periplasm (ACALDtex)
   Acetaldehyde [extracellular space] <=> Acetaldehyde [periplasm]

30. Acetaldehyde Reversible Transport, periplasmatic (ACALDtpp)
   Acetaldehyde [periplasm] <=> Acetaldehyde [cytosol]

31. N-acetyl-D-glucosamine diffusion extracellular to periplasm (ACGAMtex)
   N-acetyl-D-glucosamine [extracellular space] <=> N-acetyl-D-glucosamine [periplasm]

32. N-acetylglucosamine transport via proton symport irreversible, periplasmatic (ACGAMt2pp)
   N-acetyl-D-glucosamine [periplasm] + H+ [periplasm] => N-acetyl-D-glucosamine [cytosol] + H+ [cytosol]

33. N-Acetyl-D-glucosamine transport via PEP:Pyr PTS, periplasmatic (ACGAptspp)
   N-acetyl-D-glucosamine [periplasm] + Phosphoenolpyruvate [cytosol] => N-acetyl-D-glucosamine 6-phosphate(2-) [cytosol] + Pyruvate [cytosol]

34. Transport of Pyruvate Reversible via Proton Symport, periplasmatic (PYRt2rpp)
   H+ [periplasm] + Pyruvate [periplasm] <=> H+ [cytosol] + Pyruvate [cytosol]

35. N-Acetylisoniazid permease, periplasmatic (ACISNZDppp)
   N-Acetylisoniazid [cytosol] <=> N-Acetylisoniazid [periplasm]

36. N-Acetylisoniazid diffusion extracellular to periplasm (ACISNZDtex)
   N-Acetylisoniazid [extracellular space] <=> N-Acetylisoniazid [periplasm]

37. N-acetylneuraminate diffusion extracellular to periplasm (ACNAMtex)
   N-acetylneuraminate [extracellular space] <=> N-acetylneuraminate [periplasm]

38. N-acetylneuraminic acid uptake via ABC transporter, periplasmatic (ACNAMabcpp)
   N-acetylneuraminate [periplasm] + ATP [cytosol] + H2O [cytosol] => N-acetylneuraminate [cytosol] + ADP [cytosol] + H+ [cytosol] + phosphate [cytosol]

39. acetate diffusion extracellular to periplasm (ACtex)
   Acetate [extracellular space] <=> Acetate [periplasm]

40. acetate transporter, periplasmatic (ACtrpp)
   Acetate [periplasm] <=> Acetate [cytosol]

41. Adenine diffusion extracellular to periplasm (ADEtex)
   Adenine [extracellular space] <=> Adenine [periplasm]

42. Adenosylcobalamin diffusion extracellular to periplasm (ADOCBLtex)
   Adenosylcobalamin [extracellular space] <=> Adenosylcobalamin [periplasm]

43. Adenosylcobalamin transport via ABC system, periplasmatic (ADOCBLabcpp)
   Adenosylcobalamin [periplasm] + ATP [cytosol] + H2O [cytosol] => Adenosylcobalamin [cytosol] + ADP [cytosol] + H+ [cytosol] + phosphate [cytosol]

44. Release of B12 by SIMPle Diffusion, periplasmatic (CBLTDepp)
   Adenosylcobalamin [cytosol] => Adenosylcobalamin [periplasm]

45. 2-Oxoglutarate diffusion extracellular to periplasm (AKGtex)
   2-Oxoglutarate [extracellular space] <=> 2-Oxoglutarate [periplasm]

46. 2-oxoglutarate reversible transport via symport, periplasmatic (AKGt2rpp)
   2-Oxoglutarate [periplasm] + H+ [periplasm] <=> 2-Oxoglutarate [cytosol] + H+ [cytosol]

47. L-alanyl-L-aspartate diffusion extracellular to periplasm (ALAASPtex)
   L-alanyl-L-aspartate [extracellular space] <=> L-alanyl-L-aspartate [periplasm]

48. L-alanyl-L-aspartate transport via ABC system, periplasmatic (ALAASPabcpp)
   L-alanyl-L-aspartate [periplasm] + ATP [cytosol] + H2O [cytosol] => ADP [cytosol] + L-alanyl-L-aspartate [cytosol] + H+ [cytosol] + phosphate [cytosol]

49. L-alanyl-L-glutamine diffusion extracellular to periplasm (ALAGLNtex)
   L-alanyl-L-glutamine [extracellular space] <=> L-alanyl-L-glutamine [periplasm]

50. L-alanyl-L-glutamine transport via ABC system, periplasmatic (ALAGLNabcpp)
   L-alanyl-L-glutamine [periplasm] + ATP [cytosol] + H2O [cytosol] => ADP [cytosol] + L-alanyl-L-glutamine [cytosol] + H+ [cytosol] + phosphate [cytosol]

51. L-alanyl-L-glutamate diffusion extracellular to periplasm (ALAGLUtex)
   L-alanyl-L-glutamate [extracellular space] <=> L-alanyl-L-glutamate [periplasm]

52. L-alanyl-L-glutamate transport via ABC system, periplasmatic (ALAGLUabcpp)
   L-alanyl-L-glutamate [periplasm] + ATP [cytosol] + H2O [cytosol] => ADP [cytosol] + L-alanyl-L-glutamate [cytosol] + H+ [cytosol] + phosphate [cytosol]

53. L-alanylglycine diffusion extracellular to periplasm (ALAGLYtex)
   L-alanylglycine [extracellular space] <=> L-alanylglycine [periplasm]

54. L-alanylglycine transport via ABC system, periplasmatic (ALAGLYabcpp)
   L-alanylglycine [periplasm] + ATP [cytosol] + H2O [cytosol] => ADP [cytosol] + L-alanylglycine [cytosol] + H+ [cytosol] + phosphate [cytosol]

55. L-alanyl-L-histidine diffusion extracellular to periplasm (ALAHIStex)
   L-alanyl-L-histidine [extracellular space] <=> L-alanyl-L-histidine [periplasm]

56. L-alanyl-L-histidine transport via ABC system, periplasmatic (ALAHISabcpp)
   L-alanyl-L-histidine [periplasm] + ATP [cytosol] + H2O [cytosol] => ADP [cytosol] + L-alanyl-L-histidine [cytosol] + H+ [cytosol] + phosphate [cytosol]

57. L-alanyl-L-leucine diffusion extracellular to periplasm (ALALEUtex)
   L-alanyl-L-leucine [extracellular space] <=> L-alanyl-L-leucine [periplasm]

58. L-alanyl-L-leucine transport via ABC system, periplasmatic (ALALEUabcpp)
   L-alanyl-L-leucine [periplasm] + ATP [cytosol] + H2O [cytosol] => ADP [cytosol] + L-alanyl-L-leucine [cytosol] + H+ [cytosol] + phosphate [cytosol]

59. L-alanyl-L-threonine diffusion extracellular to periplasm (ALATHRtex)
   L-alanyl-L-threonine [extracellular space] <=> L-alanyl-L-threonine [periplasm]

60. L-alanyl-L-threonine transport via ABC system, periplasmatic (ALATHRabcpp)
   L-alanyl-L-threonine [periplasm] + ATP [cytosol] + H2O [cytosol] => ADP [cytosol] + L-alanyl-L-threonine [cytosol] + H+ [cytosol] + phosphate [cytosol]

61. D-alanine diffusion extracellular to periplasm (ALA_Dtex)
   D-alanine [extracellular space] <=> D-alanine [periplasm]

62. D-Alanine Transport via Proton Symport, periplasmatic (DALAt2rpp)
   D-alanine [periplasm] + H+ [periplasm] <=> D-alanine [cytosol] + H+ [cytosol]

63. L-alanine diffusion extracellular to periplasm (ALA_Ltex)
   L-alanine [extracellular space] <=> L-alanine [periplasm]

64. Transport of Alanine via Pat4, periplasmatic (ALAPAT4tepp)
   L-alanine [periplasm] <=> L-alanine [cytosol]

65. L-alanine transport in via proton symport, periplasmatic (ALAt2pp)
   L-alanine [periplasm] + H+ [periplasm] => L-alanine [cytosol] + H+ [cytosol]

66. Allantoin diffusion extracellular to periplasm (ALLTNtex)
   Allantoin [extracellular space] <=> Allantoin [periplasm]

67. Allatoin transport in via proton symport, periplasmatic (ALLTNt2rpp)
   Allantoin [periplasm] + H+ [periplasm] <=> Allantoin [cytosol] + H+ [cytosol]

68. 7-Amino Nitrozepam diffusion extracellular to periplasm (ANZPtex)
   7-Amino Nitrozepam [extracellular space] <=> 7-Amino Nitrozepam [periplasm]

69. L-arabinose diffusion extracellular to periplasm (ARAB_Ltex)
   L-arabinose [extracellular space] <=> L-arabinose [periplasm]

70. L-arabinose transport via ABC system, periplasmatic (ARBabcpp), EC 3.6.3.17
   L-arabinose [periplasm] + ATP [cytosol] + H2O [cytosol] => ADP [cytosol] + L-arabinose [cytosol] + H+ [cytosol] + phosphate [cytosol]

71. Arbutin diffusion extracellular to periplasm (ARBTtex)
   Arbutin [extracellular space] <=> Arbutin [periplasm]

72. arbutin transport via PEP:Pyr PTS, periplasmatic (ARBTptspp)
   Arbutin [periplasm] + Phosphoenolpyruvate [cytosol] => Arbutin 6-phosphate [cytosol] + Pyruvate [cytosol]

73. L-arginine diffusion extracellular to periplasm (ARG_Ltex)
   L-arginine [extracellular space] <=> L-arginine [periplasm]

74. Y+Lat2 Utilized Transport, periplasmatic (r1667pp)
   L-arginine [periplasm] + Ornithine [cytosol] <=> L-arginine [cytosol] + Ornithine [periplasm]

75. ornithine transport via ABC system, periplasmatic (ORNabcpp), EC 3.6.3.21
   ATP [cytosol] + H2O [cytosol] + Ornithine [periplasm] => ADP [cytosol] + H+ [cytosol] + Ornithine [cytosol] + phosphate [cytosol]

76. orntithine reversible transport in via proton symport, periplasmatic (ORNt2rpp)
   H+ [periplasm] + Ornithine [periplasm] <=> H+ [cytosol] + Ornithine [cytosol]

77. putrescine/ornithine antiporter, periplasmatic (PTRCORNt7pp)
   Ornithine [cytosol] + Putrescine [periplasm] <=> Ornithine [periplasm] + Putrescine [cytosol]

78. Ornithine diffusion extracellular to periplasm (ORNtex)
   Ornithine [extracellular space] <=> Ornithine [periplasm]

79. L-aspartate diffusion extracellular to periplasm (ASP_Ltex)
   L-aspartate [extracellular space] <=> L-aspartate [periplasm]

80. L-aspartate transport via ABC system, periplasmatic (ASPabcpp), EC 3.6.3.21
   L-aspartate [periplasm] + ATP [cytosol] + H2O [cytosol] => ADP [cytosol] + L-aspartate [cytosol] + H+ [cytosol] + phosphate [cytosol]

81. Aspartate transport via proton symport (2 H) irreversible, periplasmatic (ASPt2_2ipp)
   L-aspartate [periplasm] + 2 H+ [periplasm] => L-aspartate [cytosol] + 2 H+ [cytosol]

82. L-asparate transport via proton symport (3 H), periplasmatic (ASPt2_3pp)
   L-aspartate [periplasm] + 3 H+ [periplasm] => L-aspartate [cytosol] + 3 H+ [cytosol]

83. (R)-3-hydroxybutyrate diffusion extracellular to periplasm (BHBtex)
   (R)-3-hydroxybutyrate [extracellular space] <=> (R)-3-hydroxybutyrate [periplasm]

84. Transport of (R)-3-hydroxybutanoate [extraorganism-cytosol](passive), periplasmatic (BHBtppp)
   (R)-3-hydroxybutyrate [periplasm] <=> (R)-3-hydroxybutyrate [cytosol]

85. Benzamide transport via proton symport, periplasm (BZAMt2rpp)
   Benzamide [periplasm] + H+ [periplasm] <=> Benzamide [cytosol] + H+ [cytosol]

86. beta-glucuronidase reaction product export Benzoate, periplasmatic (BZtepp)
   benzoate [cytosol] => benzoate [periplasm]

87. benzoate diffusion extracellular to periplasm (BZtex)
   benzoate [extracellular space] <=> benzoate [periplasm]

88. calcium(2+) diffusion extracellular to periplasm (CA2tex), EC 3.6.3.8
   calcium(2+) [extracellular space] <=> calcium(2+) [periplasm]

89. Calcium transport via proton antiport, irreversible, periplasmatic (CAt4ipp)
   calcium(2+) [periplasm] + H+ [cytosol] => calcium(2+) [cytosol] + H+ [periplasm]

90. Cob(I)alamin diffusion extracellular to periplasm (CBL1tex)
   Cob(I)alamin [extracellular space] <=> Cob(I)alamin [periplasm]

91. Cob(1)alamin transport via ABC system, periplasmatic (CBL1abcpp), EC 3.6.3.33
   ATP [cytosol] + Cob(I)alamin [periplasm] + H2O [cytosol] => ADP [cytosol] + Cob(I)alamin [cytosol] + H+ [cytosol] + phosphate [cytosol]

92. Cobalamin secretion, periplasmatic (CBl1tepp)
   Cob(I)alamin [cytosol] => Cob(I)alamin [periplasm]

93. Cob(II)alamin diffusion extracellular to periplasm (CBL2tex)
   Cob(II)alamin [extracellular space] <=> Cob(II)alamin [periplasm]

94. Cob(II)alamin transport via ABC system, periplasmatic (CBL2abcpp)
   ATP [cytosol] + Cob(II)alamin [periplasm] + H2O [cytosol] => ADP [cytosol] + Cob(II)alamin [cytosol] + H+ [cytosol] + phosphate [cytosol]

95. cadmium transport out via ABC system, periplasmatic (CD2abc1pp)
   ATP [cytosol] + Cadmium [cytosol] + H2O [cytosol] => ADP [cytosol] + Cadmium [periplasm] + H+ [cytosol] + phosphate [cytosol]

96. Cadmium diffusion extracellular to periplasm (CD2tex)
   Cadmium [extracellular space] <=> Cadmium [periplasm]

97. L-cysteinylglycine diffusion extracellular to periplasm (CGLYtex)
   L-cysteinylglycine [extracellular space] <=> L-cysteinylglycine [periplasm]

98. L-cysteinylglycine transport via ABC system, periplasmatic (CGLYabcpp)
   ATP [cytosol] + L-cysteinylglycine [periplasm] + H2O [cytosol] => ADP [cytosol] + L-cysteinylglycine [cytosol] + H+ [cytosol] + phosphate [cytosol]

99. Chloramphenicol diffusion extracellular to periplasm (CHLPHNCLtex)
   Chloramphenicol [extracellular space] <=> Chloramphenicol [periplasm]

100. Citrate diffusion extracellular to periplasm (CITtex)
   Citrate [extracellular space] <=> Citrate [periplasm]

101. citrate transport in via proton symport, periplasmatic (CITt2pp)
   Citrate [periplasm] + H+ [periplasm] => Citrate [cytosol] + H+ [cytosol]

102. Citrate transport via succinate antiport, periplasmatic (CITt7pp)
   Citrate [periplasm] + Succinate [cytosol] <=> Citrate [cytosol] + Succinate [periplasm]

103. succinate transport via proton symport (2 H), periplasmatic (SUCCt2_2pp)
   2 H+ [periplasm] + Succinate [periplasm] => 2 H+ [cytosol] + Succinate [cytosol]

104. Succinate transport via diffusion, periplasmatic (SUCCtpp)
   Succinate [cytosol] <=> Succinate [periplasm]

105. Succintate transport via proton symport (3 H), periplasmatic (SUCCt2_3pp)
   3 H+ [periplasm] + Succinate [periplasm] => 3 H+ [cytosol] + Succinate [cytosol]

106. Succinate diffusion extracellular to periplasm (SUCCtex)
   Succinate [extracellular space] <=> Succinate [periplasm]

107. Chloride diffusion extracellular to periplasm (CLtex)
   Chloride [extracellular space] <=> Chloride [periplasm]

108. Major Facilitator(MFS) TCDB:2.A.1.14.6, periplasmatic (r2137pp)
   Chloride [periplasm] <=> Chloride [cytosol]

109. carbon dioxide diffusion extracellular to periplasm (CO2tex)
   CO2 [extracellular space] <=> CO2 [periplasm]

110. CO2 Transporter via Diffusion, periplasmatic (CO2tpp)
   CO2 [periplasm] <=> CO2 [cytosol]

111. Co2+ diffusion extracellular to periplasm (COBALT2tex)
   Co2+ [extracellular space] <=> Co2+ [periplasm]

112. cobalt transport in/out via permease (no H+), periplasmatic (COBALTt5pp)
   Co2+ [cytosol] <=> Co2+ [periplasm]

113. L-Carnitine diffusion extracellular to periplasm (CRNtex)
   L-Carnitine [extracellular space] <=> L-Carnitine [periplasm]

114. Carnitine/butyrobetaine antiporter, periplasmatic (CRNt7pp)
   L-Carnitine [periplasm] + gamma-butyrobetaine [cytosol] <=> L-Carnitine [cytosol] + gamma-butyrobetaine [periplasm]

115. gamma-butyrobetaine diffusion extracellular to periplasm (GBBTNtex)
   gamma-butyrobetaine [extracellular space] <=> gamma-butyrobetaine [periplasm]

116. cytosine diffusion extracellular to periplasm (CSNtex)
   cytosine [extracellular space] <=> cytosine [periplasm]

117. cytosine transport in via proton symport, periplasmatic (CSNt2pp)
   cytosine [periplasm] + H+ [periplasm] => cytosine [cytosol] + H+ [cytosol]

118. crotonobetaine diffusion extracellular to periplasm (CTBTtex)
   crotonobetaine [extracellular space] <=> crotonobetaine [periplasm]

119. Crotonobetaine transport, periplasmatic (CTBTtpp)
   crotonobetaine [cytosol] => crotonobetaine [periplasm]

120. Cu2+ diffusion extracellular to periplasm (CU2tex)
   Cu2+ [extracellular space] <=> Cu2+ [periplasm]

121. Copper transport via ABC system, periplasmatic (Cuabcpp)
   ATP [cytosol] + Cu2+ [periplasm] + H2O [cytosol] => ADP [cytosol] + Cu2+ [cytosol] + H+ [cytosol] + phosphate [cytosol]

122. Copper export via ATPase, periplasmatic (Cut1pp)
   ATP [cytosol] + Cu2+ [cytosol] + H2O [cytosol] => ADP [cytosol] + Cu2+ [periplasm] + H+ [cytosol] + phosphate [cytosol]

123. L-cysteine diffusion extracellular to periplasm (CYS_Ltex)
   L-cysteine [extracellular space] <=> L-cysteine [periplasm]

124. L-cysteine reversible transport via proton symport, periplasmatic (CYSt2rpp)
   L-cysteine [periplasm] + H+ [periplasm] <=> L-cysteine [cytosol] + H+ [cytosol]

125. Clonazepam diffusion extracellular to periplasm (CZPtex)
   Clonazepam [extracellular space] <=> Clonazepam [periplasm]

126. Gemcitabine diffusion extracellular to periplasm (DFDCYTDtex)
   Gemcitabine [extracellular space] <=> Gemcitabine [periplasm]

127. Cytidine Deaminase (Gemcitabine), periplasmatic (DFDCYTDDepp)
   Gemcitabine + H2O + H+ => 2,2-Difluorodeoxyuridine + Ammonium  (periplasm)

128. 2,2-Difluorodeoxyuridine diffusion extracellular to periplasm (DFDURItex)
   2,2-Difluorodeoxyuridine [extracellular space] <=> 2,2-Difluorodeoxyuridine [periplasm]

129. Dimethyl sulfoxide diffusion extracellular to periplasm (DMSOtex)
   Dimethyl sulfoxide [extracellular space] <=> Dimethyl sulfoxide [periplasm]

130. Dimethyl sulfide diffusion extracellular to periplasm (DMStex)
   Dimethyl sulfide [extracellular space] <=> Dimethyl sulfide [periplasm]

131. 2-deoxy-D-ribose diffusion extracellular to periplasm (DRIBtex)
   2-deoxy-D-ribose [extracellular space] <=> 2-deoxy-D-ribose [periplasm]

132. Deoxyribose transport via ABC system, periplasmatic (DRIBabcpp)
   ATP [cytosol] + 2-deoxy-D-ribose [periplasm] + H2O [cytosol] => ADP [cytosol] + 2-deoxy-D-ribose [cytosol] + H+ [cytosol] + phosphate [cytosol]

133. etha[c] diffusion extracellular to periplasm (ETHAtex)
   Ethanolamine [extracellular space] <=> Ethanolamine [periplasm]

134. Ethanolamine transport in via proton symport, periplasmatic (ETHAt2pp)
   Ethanolamine [periplasm] + H+ [periplasm] => Ethanolamine [cytosol] + H+ [cytosol]

135. ethanol diffusion extracellular to periplasm (ETOHtex)
   Ethanol [extracellular space] <=> Ethanol [periplasm]

136. ethanol reversible transport via proton symport, periplasmatic (ETOHt2rpp)
   Ethanol [periplasm] + H+ [periplasm] <=> Ethanol [cytosol] + H+ [cytosol]

137. 5-Fluorocytosine diffusion extracellular to periplasm (FCSNtex)
   5-Fluorocytosine [extracellular space] <=> 5-Fluorocytosine [periplasm]

138. 5-fluorocytosine transport via Faciliated Diffusion, periplasmatic (FCSNtpp)
   5-Fluorocytosine [periplasm] <=> 5-Fluorocytosine [cytosol]

139. Fe2+ diffusion extracellular to periplasm (FE2tex)
   Fe2+ [extracellular space] <=> Fe2+ [periplasm]

140. iron (II) transport via ABC system, periplasmatic (FE2abcpp)
   ATP [cytosol] + Fe2+ [periplasm] + H2O [cytosol] => ADP [cytosol] + Fe2+ [cytosol] + H+ [cytosol] + phosphate [cytosol]

141. Fe3+ diffusion extracellular to periplasm (FE3tex)
   Fe3+ [extracellular space] <=> Fe3+ [periplasm]

142. iron (III) transport via ABC system, periplasmatic (FE3abcpp), EC 3.6.3.30
   ATP [cytosol] + Fe3+ [periplasm] + H2O [cytosol] => ADP [cytosol] + Fe3+ [cytosol] + H+ [cytosol] + phosphate [cytosol]

143. Ferrichrome diffusion extracellular to periplasm (FECRMtex)
   Ferrichrome [extracellular space] <=> Ferrichrome [periplasm]

144. Ferrichrome transport via ABC module, periplasmatic (FECRMabcpp), EC 3.6.3.34
   ATP [cytosol] + Ferrichrome [periplasm] + H2O [cytosol] => ADP [cytosol] + Ferrichrome [cytosol] + H+ [cytosol] + phosphate [cytosol]

145. Formate diffusion extracellular to periplasm (FORtex)
   Formate [extracellular space] <=> Formate [periplasm]

146. formate transport in via proton symport, periplasmatic (FORt2rpp)
   Formate [periplasm] + H+ [periplasm] <=> Formate [cytosol] + H+ [cytosol]

147. D-Fructose diffusion extracellular to periplasm (FRUtex)
   D-Fructose [extracellular space] <=> D-Fructose [periplasm]

148. D-fructose transport via PEP:Pyr PTS, periplasmatic (FRUptspp)
   D-Fructose [periplasm] + Phosphoenolpyruvate [cytosol] => D-Fructose 1-phosphate [cytosol] + Pyruvate [cytosol]

149. L-Fucose 1-phosphate diffusion extracellular to periplasm (FUC1P_Ltex)
   L-Fucose 1-phosphate [extracellular space] <=> L-Fucose 1-phosphate [periplasm]

150. Fucose 1-phosphate transport via phosphate antiport, periplasmatic (F1PPtpp)
   L-Fucose 1-phosphate [periplasm] + 2 phosphate [cytosol] <=> L-Fucose 1-phosphate [cytosol] + 2 phosphate [periplasm]

151. L-fucose diffusion extracellular to periplasm (FUC_Ltex)
   L-fucose [extracellular space] <=> L-fucose [periplasm]

152. L-fucose transport via proton symport (2 per proton), periplasmatic (FUCt2_1pp)
   2 L-fucose [periplasm] + H+ [periplasm] <=> 2 L-fucose [cytosol] + H+ [cytosol]

153. Fumarate diffusion extracellular to periplasm (FUMtex)
   Fumarate [extracellular space] <=> Fumarate [periplasm]

154. Fumarate transport via proton symport (2 H), periplasmatic (FUMt2_2pp)
   Fumarate [periplasm] + 2 H+ [periplasm] => Fumarate [cytosol] + 2 H+ [cytosol]

155. fumarate reversible transport via symport, periplasmatic (FUMt2rpp)
   Fumarate [periplasm] + H+ [periplasm] <=> Fumarate [cytosol] + H+ [cytosol]

156. D-Glucose 6-phosphate diffusion extracellular to periplasm (G6Ptex)
   D-Glucose 6-phosphate [extracellular space] <=> D-Glucose 6-phosphate [periplasm]

157. Glucose-6-phosphate transport via phosphate antiport, periplasmatic (G6Pt6_2pp)
   D-Glucose 6-phosphate [periplasm] + 2 phosphate [cytosol] => D-Glucose 6-phosphate [cytosol] + 2 phosphate [periplasm]

158. D-Galactonate diffusion extracellular to periplasm (GALCTN_Dtex)
   D-Galactonate [extracellular space] <=> D-Galactonate [periplasm]

159. D-galactonate transport via proton symport, reversible, periplasmatic (GALCTNt2rpp)
   D-Galactonate [periplasm] + H+ [periplasm] <=> D-Galactonate [cytosol] + H+ [cytosol]

160. D-Galactarate diffusion extracellular to periplasm (GALCT_Dtex)
   D-Galactarate [extracellular space] <=> D-Galactarate [periplasm]

161. galactarate transport in via proton symport, periplasmatic (GALACtpp)
   D-Galactarate [periplasm] + H+ [periplasm] <=> D-Galactarate [cytosol] + H+ [cytosol]

162. galactitol diffusion extracellular to periplasm (GALTtex)
   galactitol [extracellular space] <=> galactitol [periplasm]

163. Galactitol transport via PEP:Pyr PTS, periplasmatic (GALTptspp)
   galactitol [periplasm] + Phosphoenolpyruvate [cytosol] => Galactitol 1-phosphate [cytosol] + Pyruvate [cytosol]

164. galacturonate transport in via proton symport, periplasmatic (GALURt2rpp)
   D-Galacturonate [cytosol] + H+ [cytosol] <=> D-Galacturonate [periplasm] + H+ [periplasm]

165. D-Galacturonate diffusion extracellular to periplasm (GALURtex)
   D-Galacturonate [extracellular space] <=> D-Galacturonate [periplasm]

166. D-Galactose diffusion extracellular to periplasm (GALtex)
   D-Galactose [extracellular space] <=> D-Galactose [periplasm]

167. D-galactose transport via ABC system, periplasmatic (GALabcpp), EC 3.6.3.17
   ATP [cytosol] + D-Galactose [periplasm] + H2O [cytosol] => ADP [cytosol] + D-Galactose [cytosol] + H+ [cytosol] + phosphate [cytosol]

168. D-Galactose Transport via Proton Symport, periplasmatic (GALt2_2pp)
   D-Galactose [periplasm] + 2 H+ [periplasm] <=> D-Galactose [cytosol] + 2 H+ [cytosol]

169. D-Glucosamine diffusion extracellular to periplasm (GAMtex)
   D-Glucosamine [extracellular space] <=> D-Glucosamine [periplasm]

170. D-glucosamine transport via PEP:Pyr PTS, periplasmatic (GAMptspp)
   D-Glucosamine [periplasm] + Phosphoenolpyruvate [cytosol] => D-Glucosamine 6-phosphate [cytosol] + Pyruvate [cytosol]

171. glucosamine transport (proton symport), periplasmatic (GAMt2rpp)
   D-Glucosamine [periplasm] + H+ [periplasm] <=> D-Glucosamine [cytosol] + H+ [cytosol]

172. gamma-butyrobetaine transport, periplasmatic (GBBTNtpp)
   gamma-butyrobetaine [cytosol] => gamma-butyrobetaine [periplasm]

173. glycolaldehyde diffusion extracellular to periplasm (GCALDtex)
   glycolaldehyde [extracellular space] <=> glycolaldehyde [periplasm]

174. Glycoaldehydye reversible transport, periplasmatic (GCALDtpp)
   glycolaldehyde [periplasm] <=> glycolaldehyde [cytosol]

175. D-gluconate diffusion extracellular to periplasm (GLCNtex)
   D-gluconate [extracellular space] <=> D-gluconate [periplasm]

176. D-gluconate transport via proton symport, reversible, periplasmatic (GLCNt2rpp)
   D-gluconate [periplasm] + H+ [periplasm] <=> D-gluconate [cytosol] + H+ [cytosol]

177. D-glucarate(2-) diffusion extracellular to periplasm (GLCRtex)
   D-glucarate(2-) [extracellular space] <=> D-glucarate(2-) [periplasm]

178. glucarate transport in via proton symport, periplasmatic (GLCRt2pp)
   D-glucarate(2-) [periplasm] + H+ [periplasm] <=> D-glucarate(2-) [cytosol] + H+ [cytosol]

179. D-glucuronate diffusion extracellular to periplasm (GLCURtex)
   D-glucuronate [extracellular space] <=> D-glucuronate [periplasm]

180. glucuronate transport in via proton symport, periplasmatic (GLCURt2rpp)
   D-glucuronate [periplasm] + H+ [periplasm] <=> D-glucuronate [cytosol] + H+ [cytosol]

181. D-glucose diffusion extracellular to periplasm (GLC_Dtex)
   D-glucose [extracellular space] <=> D-glucose [periplasm]

182. D-glucose transport via ABC system, periplasmatic (GLCabcpp), EC 3.6.3.17
   ATP [cytosol] + D-glucose [periplasm] + H2O [cytosol] => ADP [cytosol] + D-glucose [cytosol] + H+ [cytosol] + phosphate [cytosol]

183. D-glucose transport via PEP:Pyr PTS, periplasmatic (GLCptspp)
   D-glucose [periplasm] + Phosphoenolpyruvate [cytosol] => D-Glucose 6-phosphate [cytosol] + Pyruvate [cytosol]

184. D-glucose transport in via proton symport, periplasmatic (GLCt2pp)
   D-glucose [periplasm] + H+ [periplasm] => D-glucose [cytosol] + H+ [cytosol]

185. L-glutamine diffusion extracellular to periplasm (GLN_Ltex)
   L-glutamine [extracellular space] <=> L-glutamine [periplasm]

186. L-glutamine transport via ABC system, periplasmatic (GLNabcpp), EC 3.6.3.21
   ATP [cytosol] + L-glutamine [periplasm] + H2O [cytosol] => ADP [cytosol] + L-glutamine [cytosol] + H+ [cytosol] + phosphate [cytosol]

187. L-glutamate diffusion extracellular to periplasm (GLU_Ltex)
   L-glutamate [extracellular space] <=> L-glutamate [periplasm]

188. L-glutamate transport via ABC system, periplasmatic (GLUabcpp), EC 3.6.3.21
   ATP [cytosol] + L-glutamate [periplasm] + H2O [cytosol] => ADP [cytosol] + L-glutamate [cytosol] + H+ [cytosol] + phosphate [cytosol]

189. L-glutamate transport via proton symport, reversible, periplasmatic (GLUt2rpp)
   L-glutamate [periplasm] + H+ [periplasm] <=> L-glutamate [cytosol] + H+ [cytosol]

190. Major Facilitator (Mfs) Tcdb:2.A.18.6.3, periplasmatic (r1144pp)
   L-glutamate [periplasm] + Sodium [periplasm] => L-glutamate [cytosol] + Sodium [cytosol]

191. Glycyl-L-asparagine diffusion extracellular to periplasm (GLYASNtex)
   Glycyl-L-asparagine [extracellular space] <=> Glycyl-L-asparagine [periplasm]

192. Glycyl-L-asparagine transport via ABC system, periplasmatic (GLYASNabcpp)
   ATP [cytosol] + Glycyl-L-asparagine [periplasm] + H2O [cytosol] => ADP [cytosol] + Glycyl-L-asparagine [cytosol] + H+ [cytosol] + phosphate [cytosol]

193. Glycyl-L-aspartate diffusion extracellular to periplasm (GLYASPtex)
   Glycyl-L-aspartate [extracellular space] <=> Glycyl-L-aspartate [periplasm]

194. Glycyl-L-aspartate transport via ABC system, periplasmatic (GLYASPabcpp)
   ATP [cytosol] + Glycyl-L-aspartate [periplasm] + H2O [cytosol] => ADP [cytosol] + Glycyl-L-aspartate [cytosol] + H+ [cytosol] + phosphate [cytosol]

195. glycine betaine diffusion extracellular to periplasm (GLYBtex)
   glycine betaine [extracellular space] <=> glycine betaine [periplasm]

196. Glycine betaine transport via ABC system, periplasmatic (GLYBabcpp)
   ATP [cytosol] + glycine betaine [periplasm] + H2O [cytosol] => ADP [cytosol] + glycine betaine [cytosol] + H+ [cytosol] + phosphate [cytosol]

197. Glycerol 3-phosphate diffusion extracellular to periplasm (GLYC3Ptex)
   Glycerol 3-phosphate [extracellular space] <=> Glycerol 3-phosphate [periplasm]

198. sn-Glycerol 3-phosphate transport via ABC system, periplasmatic (GLYC3Pabcpp), EC 3.6.3.20
   ATP [cytosol] + Glycerol 3-phosphate [periplasm] + H2O [cytosol] => ADP [cytosol] + Glycerol 3-phosphate [cytosol] + H+ [cytosol] + phosphate [cytosol]

199. glycerol-3-phosphate transport in via proton symport irreversible, periplasmatic (GLYC3Ptipp)
   Glycerol 3-phosphate [periplasm] + H+ [periplasm] => Glycerol 3-phosphate [cytosol] + H+ [cytosol]